Others in Yersinia enterocolitica subsp palearctica YE 150
Subsystem of AGORA2 Yersinia enterocolitica subsp palearctica YE 150, a genome-scale metabolic model of Yersinia enterocolitica subsp palearctica YE 150, version 2.01. It holds 4 reactions and 5 genes.

1. NG,NG-Dimethyl-L-arginine dimethylamidohydrolase (DMLARGAH), EC 3.5.3.18
   NG,NG-Dimethyl-L-arginine + H2O <-> L-citrulline + Dimethylamine  (cytosol)
   Genes: YE150_RS15750

2. NADPH protein-disulfide oxidoreductase (PRODTHLOX)
   NADP+ + Protein dithiol <-> H+ + NADPH + Protein disulfide  (cytosol)
   Genes: YE150_RS03640

3. triphosphoribosyl-dephospho-CoA synthase (TPRDPCOAS)
   ATP + Dephospho-CoA + H+ <-> Adenine + 2-(5-triphosphoribosyl)-3-dephospho-CoA  (cytosol)
   Genes: YE150_RS00010 or WP_005162121.1

4. Peptide-methionine thioredoxin-disulfide S-oxidoreductase (TRDOXOX)
   H2O + Peptide-L-methionine + Oxidized thioredoxin <-> Peptide-L-methionine (R)-S-oxide + Reduced thioredoxin  (cytosol)
   Genes: YE150_RS14935